# Sulfur cycle - Acetobacter pasteurianus IFO 3283-26
KEGG pathway apx01320
Organism: Acetobacter pasteurianus IFO 3283-26 (Prokaryotes > Bacteria > Alphaproteobacteria > Acetobacter)
Derived from the reference map by orthology, which does not show that the pathway is active here.
Only part of this genome's gene assignments is listed here.
Class: Pathway map

Sulfur is one of the six most common chemical elements CHNOPS that constitute living organisms. This map shows a biogeochemical cycle of sulfur compounds and how different microorganisms are responsible for chemical transformations under different environments including atmospheric, hydrospheric and lithospheric environments. Details of chemical reactions and responsible enzymes are shown in map00920 for Sulfur metabolism. Here chemical transformations are represented by KEGG modules, including sulfur reduction from elemental sulfur to hydrogen sulfide by sulfur-reducing bacteria and archaea, sulfide oxidation from hydrogen sulfide to elemental sulfur by sulfur-oxidizing phototrophs, sulfur oxidataion from thiosulfate to sulfate by sulfur-oxidizing chemotrophs, dissimilatory sulfate reduction by sulfate-reducing bacteria and archaea, and assimilatory sulfate reduction by both prokaryotes and eukaryotes excluding animals.

Assimilatory sulfate reduction, sulfate => H2S (module M00176, complete in this genome)
1. Sulfate => Adenylyl sulfate. ATP + Sulfate <=> Diphosphate + Adenylyl sulfate (R00529, EC 2.7.7.4). Catalysed by bifunctional enzyme CysN/CysC: APA26_11630; sulfate adenylyltransferase subunit 2: APA26_11620.
2. Adenylyl sulfate => 3'-Phosphoadenylyl sulfate. ATP + Adenylyl sulfate <=> ADP + 3'-Phosphoadenylyl sulfate (R00509, EC 2.7.1.25). Catalysed by bifunctional enzyme CysN/CysC: APA26_11630.
3. 3'-Phosphoadenylyl sulfate => Sulfite. Thioredoxin + 3'-Phosphoadenylyl sulfate <=> Thioredoxin disulfide + Sulfite + Adenosine 3',5'-bisphosphate (R02021, EC 1.8.4.8). Catalysed by phosphoadenosine phosphosulfate reductase: APA26_11610.
4. Sulfite => Hydrogen sulfide. Hydrogen sulfide + 3 NADP+ + 3 H2O <=> Sulfite + 3 NADPH + 3 H+ (R00858, EC 1.8.1.2). Catalysed by sulfite reductase (NADPH) flavoprotein alpha-component: APA26_42070; sulfite reductase (NADPH) hemoprotein beta-component: APA26_11650.

Further reactions
- Hydrogen sulfide => L-Cysteine. O-Acetyl-L-serine + Hydrogen sulfide <=> L-Cysteine + Acetate (R00897, EC 2.5.1.47). Catalysed by cysteine synthase: APA26_07480, APA26_22700.

Modules complete in this genome
- Cysteine biosynthesis, serine => cysteine (M00021)
- Assimilatory sulfate reduction, sulfate => H2S (M00176)
